AGORA2 Rhodococcus rhodochrous ATCC 17895: Vitamin B12 metabolism
Organism: Rhodococcus rhodochrous ATCC 17895
27 reactions and 15 genes.

1. Cobinamide adenyltransferase (CBIAT), EC 2.5.1.17
   ATP + Cobinamide + H+ ⇌ Adenosyl cobinamide + triphosphate(5-)  (cytosol)
   Genes: L299_RS0106950

2. Adenosyl cobinamide kinase (ADOCBIK), EC 2.7.1.156
   Adenosyl cobinamide + ATP → Adenosyl cobinamide phosphate + ADP + H+  (cytosol)
   Genes: L299_RS0114485 or L299_RS0126045

3. Adenosyl cobinamide phosphate guanyltransferase (ACBIPGT), EC 2.7.1.156
   Adenosyl cobinamide phosphate + GTP + H+ → Adenosine-GDP-cobinamide + Diphosphate  (cytosol)
   Genes: L299_RS0114485 or L299_RS0126045

4. Adenosylcobalamin 5-phosphate synthase (ADOCBLS), EC 3.1.3.73
   Adenosine-GDP-cobinamide + N1-(alpha-D-ribosyl)-5,6-dimethylbenzimidazole → Adenosylcobalamin + GMP + H+  (cytosol)
   Genes: L299_RS0126055

5. Adenosyl cobinamide kinase (GTP) (ADOCBIK2), EC 2.7.1.156
   Adenosyl cobinamide + GTP → Adenosyl cobinamide phosphate + GDP + H+  (cytosol)
   Genes: L299_RS0114485 or L299_RS0126045

6. precorrin-2 C20-methyltransferase (CPC2MT), EC 2.1.1.130
   S-Adenosyl-L-methionine + cobalt-precorrin 2 → S-Adenosyl-L-homocysteine + cobalt-precorrin 3 + H+  (cytosol)
   Genes: L299_RS0102445

7. S adenosyl L methionine precorrin 1 C methyltransferase (P1CM)
   S-Adenosyl-L-methionine + Precorrin 1 ⇌ S-Adenosyl-L-homocysteine + dihydrosirohydrochlorin  (cytosol)
   Genes: L299_RS0124710 or L299_RS0106935

8. S adenosyl L methionine uroporphyrinogen III C methyltransferase (UPP3MT3)
   S-Adenosyl-L-methionine + Uroporphyrinogen III ⇌ S-Adenosyl-L-homocysteine + H+ + Precorrin 1  (cytosol)
   Genes: L299_RS0124710 or L299_RS0106935

9. precorrin-2 C20-methyltransferase (PC20M), EC 2.1.1.130
   S-Adenosyl-L-methionine + dihydrosirohydrochlorin → S-Adenosyl-L-homocysteine + H+ + Precorrin 3 A  (cytosol)
   Genes: L299_RS0102445

10. Cobalamin biosynthesis protein CobG (PRE3A), EC 1.14.13.83
   H+ + 0.5 O2 + Precorrin 3 A → Precorrin 3B  (cytosol)
   Genes: L299_RS0102455

11. precorrin-3B C17-methyltransferase (PC17M), EC 2.1.1.131
   S-Adenosyl-L-methionine + Precorrin 3B → S-Adenosyl-L-homocysteine + 3 H+ + Precorrin 4  (cytosol)
   Genes: L299_RS0102445

12. precorrin-4 C11-methyltransferase (PC11M), EC 2.1.1.133
   S-Adenosyl-L-methionine + Precorrin 4 → S-Adenosyl-L-homocysteine + H+ + Precorrin 5  (cytosol)
   Genes: L299_RS0102370

13. Precorrin 5 <=> Precorrin 6X (R05219), EC 2.1.1.152
   S-Adenosyl-L-methionine + H2O + Precorrin 5 → Acetate + S-Adenosyl-L-homocysteine + H+ + Precorrin 6A  (cytosol)
   Genes: L299_RS0100380

14. sirohydrochlorin dehydrogenase (NAD) (SHCHD2), EC 1.3.1.76, 2.1.1.107
   dihydrosirohydrochlorin + NAD+ → H+ + NADH + sirohydrochlorin  (cytosol)

15. sirohydrochlorin ferrochelatase (SHCHF), EC 2.1.1.107, 1.3.1.76, 4.99.1.4
   Fe2+ + sirohydrochlorin → 3 H+ + Siroheme  (cytosol)

16. precorrin-3B C17-methyltransferase (CPC3MT), EC 2.1.1.131
   S-Adenosyl-L-methionine + cobalt-precorrin 3 → S-Adenosyl-L-homocysteine + cobalt-precorrin 4  (cytosol)
   Genes: L299_RS0102445

17. precorrin-4 C11-methyltransferase (CPC4MT), EC 2.1.1.133
   S-Adenosyl-L-methionine + cobalt-precorrin 4 → S-Adenosyl-L-homocysteine + cobalt-precorrin 5 + H+  (cytosol)
   Genes: L299_RS0102370

18. precorrin-8X methylmutase (CPC8MM), EC 5.4.1.2
   cobalt-precorrin 8 ⇌ Cobyrinate  (cytosol)
   Genes: L299_RS0102450

19. Oxygen Independent coproporphyrinogen-III oxidase (CPPPGO2), EC 1.3.99.22
   2 S-Adenosyl-L-methionine + Coproporphyrinogen III → 2 CO2 + 2 5-Deoxyadenosine + 2 L-methionine + Protoporphyrinogen IX  (cytosol)

20. cob(II)yrinic acid a,c-diamide reductase (CYRDAR), EC 1.16.8.1
   2 Cob(II)yrinate a,c diamide + NADH → 2 Cob(I)yrinate a,c diamide + H+ + NAD+  (cytosol)
   Genes: L299_RS0101015

21. cob(I)yrinic acid a,c-diamide adenosyltransferase (CYRDAAT), EC 2.5.1.17
   ATP + Cob(I)yrinate a,c diamide + H+ → Adenosyl cobyrinate diamide + triphosphate(5-)  (cytosol)
   Genes: L299_RS0106950

22. adenosylcobyric acid synthase (glutamine-hydrolysing) (ADCYRS), EC 6.3.5.10
   Adenosyl cobyrinate diamide + 4 ATP + 4 L-glutamine + 4 H2O → adenosyl-cobyric acid + 4 ADP + 4 L-glutamate + 4 H+ + 4 phosphate  (cytosol)
   Genes: L299_RS0107035

23. adenosylcobinamide-phosphate synthase (ADCPS1), EC 6.3.1.10
   adenosyl-cobyric acid + 1-Aminopropan-2-ol + ATP → Adenosyl cobinamide + ADP + H+ + phosphate  (cytosol)
   Genes: L299_RS0126335

24. adenosylcobinamide-phosphate synthase (ADCPS2), EC 6.3.1.10
   adenosyl-cobyric acid + D-1-Aminopropan-2-ol O-phosphate + ATP → Adenosyl cobinamide phosphate + ADP + H+ + phosphate  (cytosol)
   Genes: L299_RS0126335

25. precorrin-8X methylmutase (PC8XM), EC 5.4.1.2
   H+ + Precorrin 8 → Hydrogenobyrinate  (cytosol)
   Genes: L299_RS0102450

26. alpha-ribazole 5-phosphate phosphatase (RZ5PP), EC 3.1.3.-
   N1-(5-Phospho-alpha-D-ribosyl)-5,6-dimethylbenzimidazole + H2O → phosphate + N1-(alpha-D-ribosyl)-5,6-dimethylbenzimidazole  (cytosol)

27. threonine-phosphate decarboxylase (THRPD), EC 4.1.1.81
   H+ + L-Threonine O-3-phosphate → D-1-Aminopropan-2-ol O-phosphate + CO2  (cytosol)
   Genes: L299_RS0126315

Genes: L299_RS0114485, L299_RS0126045, L299_RS0126335, L299_RS0107035, L299_RS0126055, L299_RS0106950, L299_RS0102445, L299_RS0102370, L299_RS0102450, L299_RS0101015, L299_RS0124710, L299_RS0106935, L299_RS0102455, L299_RS0100380, L299_RS0126315